Pathway: Amino sugar and nucleotide sugar metabolism - Dehalococcoides mccartyi BTF08
KEGG pathway dmc00520
Organism: Dehalococcoides mccartyi BTF08 (Prokaryotes > Bacteria > Chloroflexota > Dehalococcoides)
The steps and any description are KEGG's general ones. This genome's genes are matched to them by orthology.
Class: Metabolism > Glycan biosynthesis and metabolism

UDP-GlcNAc biosynthesis, prokaryotes, Fru-6P => UDP-GlcNAc (module M00909, complete in this genome)
1. D-Fructose 6-phosphate => D-Glucosamine 6-phosphate. L-Glutamine + D-Fructose 6-phosphate <=> L-Glutamate + D-Glucosamine 6-phosphate (R00768, EC 2.6.1.16). Catalysed by glutamine---fructose-6-phosphate transaminase (isomerizing): glmS (btf_494).
2. D-Glucosamine 6-phosphate <=> alpha-D-Glucosamine 1-phosphate. alpha-D-Glucosamine 1-phosphate <=> D-Glucosamine 6-phosphate (R02060, EC 5.4.2.10). Catalysed by phosphoglucosamine mutase: btf_491.
3. alpha-D-Glucosamine 1-phosphate => N-Acetyl-alpha-D-glucosamine 1-phosphate. Acetyl-CoA + alpha-D-Glucosamine 1-phosphate <=> CoA + N-Acetyl-alpha-D-glucosamine 1-phosphate (R05332, EC 2.3.1.157). Catalysed by UDP-N-acetylglucosamine diphosphorylase / glucose-1-phosphate thymidylyltransferase / UDP-N-acetylgalactosamine diphosphorylase / glucosamine-1-phosphate N-acetyltransferase / galactosamine-1-phosphate N-acetyltransferase: glmU1 (btf_492).
4. N-Acetyl-alpha-D-glucosamine 1-phosphate => UDP-N-acetyl-alpha-D-glucosamine. UTP + N-Acetyl-alpha-D-glucosamine 1-phosphate <=> Diphosphate + UDP-N-acetyl-alpha-D-glucosamine (R00416, EC 2.7.7.23). Catalysed by UDP-N-acetylglucosamine diphosphorylase / glucose-1-phosphate thymidylyltransferase / UDP-N-acetylgalactosamine diphosphorylase / glucosamine-1-phosphate N-acetyltransferase / galactosamine-1-phosphate N-acetyltransferase: glmU1.

UDP-GalNAc biosynthesis, Fru-6P => UDP-GalNAc (module M01002, partly present)
1. D-Fructose 6-phosphate => D-Glucosamine 6-phosphate. Reaction R00768 (glmS), as in step 1 of module M00909.
2. D-Glucosamine 6-phosphate <=> D-Galactosamine 6-phosphate. Reaction R12220. No gene is listed for this step.
3. D-Galactosamine 6-phosphate <=> alpha-D-Galactosamine 1-phosphate. Reaction R12221. No gene is listed for this step.
4. alpha-D-Galactosamine 1-phosphate => N-Acetyl-alpha-D-galactosamine 1-phosphate. Acetyl-CoA + alpha-D-Galactosamine 1-phosphate <=> CoA + N-Acetyl-alpha-D-galactosamine 1-phosphate (R12242, EC 2.3.1.276). Catalysed by UDP-N-acetylglucosamine diphosphorylase / glucose-1-phosphate thymidylyltransferase / UDP-N-acetylgalactosamine diphosphorylase / glucosamine-1-phosphate N-acetyltransferase / galactosamine-1-phosphate N-acetyltransferase: glmU1.
5. N-Acetyl-alpha-D-galactosamine 1-phosphate <=> UDP-N-acetyl-D-galactosamine. UTP + N-Acetyl-alpha-D-galactosamine 1-phosphate <=> Diphosphate + UDP-N-acetyl-D-galactosamine (R10183, EC 2.7.7.83). Catalysed by UDP-N-acetylglucosamine diphosphorylase / glucose-1-phosphate thymidylyltransferase / UDP-N-acetylgalactosamine diphosphorylase / glucosamine-1-phosphate N-acetyltransferase / galactosamine-1-phosphate N-acetyltransferase: glmU1.

GDP-Man biosynthesis, Fru-6P => GDP-Man (module M01000, partly present)
1. D-Fructose 6-phosphate <=> D-Mannose 6-phosphate. D-Mannose 6-phosphate <=> D-Fructose 6-phosphate (R00772, EC 5.3.1.8). Catalysed by glucose/mannose-6-phosphate isomerase: btf_472.
2. D-Mannose 6-phosphate <=> D-Mannose 1-phosphate. Reaction R01818. No gene is listed for this step.
3. D-Mannose 1-phosphate <=> GDP-mannose. GTP + D-Mannose 1-phosphate <=> Diphosphate + GDP-mannose (R00885, EC 2.7.7.13). Catalysed by mannose-1-phosphate guanylyltransferase: btf_1088.

Further reactions
  alpha-D-Glucose => alpha-D-Glucose 6-phosphate. ATP + alpha-D-Glucose <=> ADP + alpha-D-Glucose 6-phosphate (R01786, EC 2.7.1.2). Catalysed by glucokinase: btf_47.
  alpha-D-Glucose 6-phosphate <=> beta-D-Fructose 6-phosphate (R02740, EC 5.3.1.9). Catalysed by glucose/mannose-6-phosphate isomerase: btf_472.
  alpha-D-Glucose 6-phosphate <=> D-Fructose 6-phosphate (R13199, EC 5.3.1.9). Catalysed by glucose/mannose-6-phosphate isomerase: btf_472.
  D-Glucose 1-phosphate => dTDP-glucose. dTTP + D-Glucose 1-phosphate <=> Diphosphate + dTDP-glucose (R02328, EC 2.7.7.24). Catalysed by glucose-1-phosphate thymidylyltransferase: glmU2 (btf_493); UDP-N-acetylglucosamine diphosphorylase / glucose-1-phosphate thymidylyltransferase / UDP-N-acetylgalactosamine diphosphorylase / glucosamine-1-phosphate N-acetyltransferase / galactosamine-1-phosphate N-acetyltransferase: glmU1.

Modules complete in this genome
  UDP-GlcNAc biosynthesis, prokaryotes, Fru-6P => UDP-GlcNAc (M00909)
